One subsystem of iCY1106 (ModelSEED/ModelSEEDDatabase), a genome-scale metabolic model of an organism or community that the file does not name: 14 reactions and 15 genes.

- H2O + phosphoenolpyruvate + d-erythrose 4-phosphate -> orthophosphate + 2-dehydro-3-deoxy-d-arabino-heptonate 7-phosphate in the cytoplasm. 3-deoxy-7-phosphoheptulonate synthase (EC 2.5.1.54), encoded by (MA-067-294) or (MA-073-621) or (MA-073-262) or (MA-111-29) or (MA-120-593).
- H+ + 2-dehydro-3-deoxy-d-arabino-heptonate 7-phosphate -> orthophosphate + 3-dehydroquinate in the cytoplasm. 3-dehydroquinate synthase (EC 4.2.3.4), encoded by MA-320-159.
- 3-dehydroquinate -> H2O + 3-dehydroshikimate in the cytoplasm. 3-dehydroquinate dehydratase 1 (EC 4.2.1.10), encoded by MA-320-159.
- H+ + NADPH + 3-dehydroshikimate -> NADP+ + shikimate in the cytoplasm. shikimate dehydrogenase (EC 1.1.1.25), encoded by MA-320-159.
- adenosine 5'-triphosphate + shikimate -> H+ + adenosine 5'-diphosphate + shikimate 3-phosphate in the cytoplasm. shikimate kinase (EC 2.7.1.71), encoded by MA-320-159.
- phosphoenolpyruvate + shikimate 3-phosphate -> orthophosphate + 5-o-(1-carboxyvinyl)-3-phosphoshikimate in the cytoplasm. 3-phosphoshikimate 1-carboxyvinyltransferase (EC 2.5.1.19), encoded by MA-320-159.
- H+ + 5-o-(1-carboxyvinyl)-3-phosphoshikimate -> orthophosphate + chorismate in the cytoplasm. chorismate synthase (EC 4.2.3.5), encoded by MA-139-157.
- l-glutamine + chorismate -> H+ + pyruvate + l-glutamate + anthranilate in the cytoplasm. Anthranilate synthase (EC 4.1.3.27), encoded by (MA-334-434) or (MA-162-308).
- 5-phospho-alpha-d-ribose 1-diphosphate + anthranilate -> diphosphate + n-(5-phospho-d-ribosyl)anthranilate in the cytoplasm. anthranilate phosphoribosyltransferase (EC 2.4.2.18), encoded by MA-073-62.
- chorismate -> prephenate in the cytoplasm. Chorismate mutase (EC 5.4.99.5), encoded by MA-297-40.
- NADP+ + prephenate -> NADPH + CO2 + 4-hydroxyphenylpyruvate in the cytoplasm. Prephenate dehydrogenase (NADP[c] +) (EC 1.3.1.13), encoded by MA-139-99.
- H+ + prephenate -> H2O + CO2 + phenylpyruvate in the cytoplasm. Prephenate dehydratase (EC 4.2.1.51), encoded by (MA-090-443) or (MA-055-29).
- H+ + 5-o-(1-carboxyvinyl)-3-phosphoshikimate -> orthophosphate + chorismate in the mitochondrion. chorismate synthase (EC 4.2.3.5), encoded by MA-139-157.
- H+ + l-serine + 1-(indol-3-yl)glycerol 3-phosphate -> H2O + d-glyceraldehyde 3-phosphate + l-tryptophan in the cytoplasm. tryptophan synthase (EC 4.2.1.20), encoded by MA-213-547.

Genes: MA-067-294, MA-073-621, MA-073-262, MA-111-29, MA-120-593, MA-320-159, MA-139-157, MA-334-434, MA-162-308, MA-073-62, MA-213-547, MA-297-40, MA-139-99, MA-090-443, MA-055-29

Subsystem: Amino Acid Metabolism:Phenylalanine, tyrosine and tryptophan biosynthesis